AGORA2 Streptococcus agalactiae MRI Z1 214: genome-scale metabolic model of Streptococcus agalactiae MRI Z1 214 (version 2.01)
AGORA2 reconstructs the metabolism of human-associated microbes: drafts from KBase/ModelSEED refined with the DEMETER pipeline (Heinken et al. 2023, PMID 36658342).

The model has 2168 reactions, 1973 metabolites and 885 genes. Metabolites by compartment: cytosol 1508, extracellular space 465.

Subsystems (reactions, genes):
- Exchange/demand reaction: 479, 124
- Transport, extracellular: 469, 125
- Drug metabolism: 174, 3
- Glycerophospholipid metabolism: 119, 39
- Fatty acid synthesis: 105, 8
- Nucleotide interconversion: 70, 49
- Cell wall biosynthesis: 61, 35
- Glycolysis/gluconeogenesis: 32, 49
- Folate metabolism: 29, 27
- Xenobiotics metabolism: 27, 21
- Methionine and cysteine metabolism: 23, 28
- Pyruvate metabolism: 22, 36
- Pyrimidine synthesis: 22, 20
- Ubiquinone and other terpenoid-quinone biosynthesis: 20, 4
- Pentose and glucuronate interconversions: 20, 26
- Arginine and proline metabolism: 19, 24
- Starch and sucrose metabolism: 19, 11
- Aminosugar metabolism: 18, 26
- Peptide metabolism: 18, 3
- Pentose phosphate pathway: 17, 26
- Fructose and mannose metabolism: 17, 24
- Glycine, serine, alanine, and threonine metabolism: 17, 18
- Flavonoid, isoflavonoid, and polyphenol metabolism: 16, 11
- Purine catabolism: 14, 16
- NAD metabolism: 14, 17
- Vitamin B2 metabolism: 13, 13
- Reactions with no subsystem: 13, 17
- Pyrimidine catabolism: 12, 13
- Histidine metabolism: 12, 5
- Valine, leucine, and isoleucine metabolism: 11, 5
- Purine synthesis: 11, 11
- Phenylalanine metabolism: 11, 16
- CoA synthesis: 10, 11
- Galactose metabolism: 10, 13
- Vitamin B12 metabolism: 10, 0
- Miscellaneous: 10, 14
- Thiamine metabolism: 10, 17
- Propanoate metabolism: 9, 17
- Vitamin B6 metabolism: 8, 8
- Alanine and aspartate metabolism: 8, 8
- Terpenoid backbone biosynthesis: 8, 6
- Heme synthesis: 7, 1
- Squalene and cholesterol synthesis: 7, 14
- Tryptophan metabolism: 6, 4
- Glutamate metabolism: 6, 6
- Inositol phosphate metabolism: 6, 6
- Beta-alanine metabolism: 5, 10
- Lysine metabolism: 5, 4
- Butanoate metabolism: 5, 10
- Sulfur metabolism: 5, 9
- Fatty acid oxidation: 5, 8
- Glutathione metabolism: 5, 7
- Glyoxylate and dicarboxylate metabolism: 5, 6
- Urea cycle: 5, 4
- Nucleotide salvage pathway: 4, 8
- Ascorbate and aldarate metabolism: 4, 5
- Nucleotide sugar metabolism: 4, 9
- Tetrahydrobiopterin metabolism: 4, 4
- Cholesterol metabolism: 4, 3
- O-glycan degradation: 4, 1
- Vitamin A metabolism: 4, 6
- Tyrosine metabolism: 3, 7
- N-glycan degradation: 3, 1
- Bile acid metabolism: 3, 7
- Geraniol degradation: 3, 5
- Fatty acid biosynthesis: 3, 1
- Benzoate degradation: 2, 3
- Zeatin biosynthesis: 2, 2
- Toluene degradation: 2, 2
- Aminobenzoate degradation: 2, 2
- Plant polysaccharide degradation: 2, 2
- Biotin metabolism: 2, 5
- Atrazine degradation: 2, 4
- C5-branched dibasic acid metabolism: 2, 3
- tRNA Charging: 2, 1
- Lipopolysaccharide biosynthesis: 2, 4
- Histone phosphorylation: 2, 4
- Limonene and pinene degradation: 2, 2
- Unassigned: 2, 6
- Selenoamino acid metabolism: 2, 4
- ROS detoxification: 2, 2
- Taurine and hypotaurine metabolism: 2, 3
- Others: 2, 5
- Carbon fixation pathways in prokaryotes: 1, 1
- Steroid metabolism: 1, 1
- Sphingolipid metabolism: 1, 2
- N-glycan metabolism: 1, 0
- Biosynthesis of siderophore group nonribosomal peptides: 1, 3
- Primary amine metabolism: 1, 5
- Citric acid cycle: 1, 2
- Cyanoamino acid metabolism: 1, 2
- Oxidative phosphorylation: 1, 2
- Lipoate metabolism: 1, 2
- CoA catabolism: 1, 1
- Bile acid synthesis: 1, 3